One subsystem of AGORA2 Staphylococcus aureus subsp aureus 21331, a genome-scale metabolic model of Staphylococcus aureus subsp aureus 21331, version 2.01: 187 reactions and 146 genes (part 2 of 2).

89. Glycyl-L-proline transport via ABC system
   ATP [cytosol] + Glycylproline [extracellular space] + Water [cytosol] → ADP [cytosol] + Glycylproline [cytosol] + proton [cytosol] + hydrogenphosphate [cytosol]
   Genes: SA21331_RS15410 or (SA21331_RS15420 or SA21331_RS15395) or (SA21331_RS15390 or SA21331_RS15415) or SA21331_RS12840 or (SA21331_RS15385 or SA21331_RS15405 or SA21331_RS11620)
   MetaNetX MNXR27780

90. Glycyl-L-tyrosine transport via ABC system
   ATP [cytosol] + Glycyl-L-tyrosine [extracellular space] + Water [cytosol] → ADP [cytosol] + Glycyl-L-tyrosine [cytosol] + proton [cytosol] + hydrogenphosphate [cytosol]
   Genes: SA21331_RS15410 or (SA21331_RS15395 or SA21331_RS15420) or (SA21331_RS15390 or SA21331_RS15415) or SA21331_RS12840 or (SA21331_RS11620 or SA21331_RS15405 or SA21331_RS15385)
   MetaNetX MNXR29611

91. Glycine Reversible Transport via Proton Symport
   Glycine [extracellular space] + proton [extracellular space] ⇌ Glycine [cytosol] + proton [cytosol]
   Genes: 904766.3.1736_7.peg or 904766.3.676_7.peg
   MetaNetX MNXR100368

92. H2O Transport via Diffusion
   Water [extracellular space] ⇌ Water [cytosol]
   MetaNetX MNXR98641

93. h2s transport (diffusion)
   Hydrogen sulfide [extracellular space] ⇌ Hydrogen sulfide [cytosol]
   MetaNetX MNXR31666

94. Heme transport via ABC system, EC 3.6.3.41
   ATP [cytosol] + Water [cytosol] + Protoheme [extracellular space] → ADP [cytosol] + proton [cytosol] + Protoheme [cytosol] + hydrogenphosphate [cytosol]
   Genes: SA21331_RS08645 and SA21331_RS08640 and (SA21331_RS12190 or SA21331_RS06240 or SA21331_RS08635)
   MetaNetX MNXR76153

95. Mercury (Hg+2) ABC transporter
   ATP [cytosol] + Water [cytosol] + Hg2+ [cytosol] → ADP [cytosol] + proton [cytosol] + Hg2+ [extracellular space] + hydrogenphosphate [cytosol]
   Genes: SA21331_RS15885
   MetaNetX MNXR2956

96. Transport of L-Histidine by Y+ Transporter
   L-histidine [cytosol] ⇌ L-histidine [extracellular space]
   Genes: 904766.3.1444_16.peg

97. Hydroxymethylpyrimidine transport via ABC
   4-Amino-5-hydroxymethyl-2-methylpyrimidine [extracellular space] + ATP [cytosol] + Water [cytosol] → 4-Amino-5-hydroxymethyl-2-methylpyrimidine [cytosol] + ADP [cytosol] + proton [cytosol] + hydrogenphosphate [cytosol]
   Genes: 904766.3.424_29.peg or 904766.3.425_28.peg

98. L-isoleucine reversible transport via proton symport
   proton [extracellular space] + L-isoleucine [extracellular space] ⇌ proton [cytosol] + L-isoleucine [cytosol]
   Genes: SA21331_RS15015 or SA21331_RS07965 or SA21331_RS11835
   MetaNetX MNXR3095

99. Transport of L-Isoleucine  via Sodium Symport
   L-isoleucine [extracellular space] + Sodium [extracellular space] → L-isoleucine [cytosol] + Sodium [cytosol]
   Genes: 904766.3.2200_27.peg or 904766.3.810_27.peg
   MetaNetX MNXR100823

100. Inosine Transport in via Proton Symport, Reversible
   proton [extracellular space] + Inosine [extracellular space] ⇌ proton [cytosol] + Inosine [cytosol]
   Genes: SA21331_RS09915
   MetaNetX MNXR100850

101. Lactose transport via PEP:Pyr PTS, EC 2.8.3.1
   Lactose [extracellular space] + Phosphoenolpyruvate [cytosol] → Lactose 6-phosphate [cytosol] + Pyruvate [cytosol]
   Genes: SA21331_RS08570 or SA21331_RS08565 or SA21331_RS08570
   MetaNetX MNXR3198

102. L-leucine reversible transport via proton symport
   proton [extracellular space] + L-leucine [extracellular space] ⇌ proton [cytosol] + L-leucine [cytosol]
   Genes: SA21331_RS07965 or SA21331_RS11835 or SA21331_RS15015
   MetaNetX MNXR3223

103. Transport of L-Leucine via Sodium Symport
   L-leucine [extracellular space] + Sodium [extracellular space] → L-leucine [cytosol] + Sodium [cytosol]
   Genes: 904766.3.2200_27.peg or 904766.3.810_27.peg
   MetaNetX MNXR101056

104. L-lysine transport out via proton antiport (cytoplasm to extracellular)
   proton [extracellular space] + L-lysine [cytosol] → proton [cytosol] + L-lysine [extracellular space]
   Genes: SA21331_RS13220

105. L-Lactate Reversible Transport via Proton Symport
   proton [extracellular space] + L-lactate [extracellular space] ⇌ proton [cytosol] + L-lactate [cytosol]
   Genes: SA21331_RS12215 or SA21331_RS11520
   MetaNetX MNXR101277

106. na1[c]/malate symporter
   L-malate [extracellular space] + Sodium [extracellular space] ⇌ L-malate [cytosol] + Sodium [cytosol]
   Genes: SA21331_RS09530
   MetaNetX MNXR27594

107. L-malate reversible transport via proton symport
   proton [extracellular space] + L-malate [extracellular space] ⇌ proton [cytosol] + L-malate [cytosol]
   Genes: SA21331_RS09530
   MetaNetX MNXR3409

108. maltohexaose transport via ABC system
   ATP [cytosol] + Water [cytosol] + Maltohexaose [extracellular space] → ADP [cytosol] + proton [cytosol] + Maltohexaose [cytosol] + hydrogenphosphate [cytosol]
   Genes: SA21331_RS11730 or SA21331_RS11725 or SA21331_RS11740 or SA21331_RS11735
   MetaNetX MNXR55687

109. Maltotriose transport via ABC system, EC 3.6.3
   ATP [cytosol] + Water [cytosol] + maltotriose [extracellular space] → ADP [cytosol] + proton [cytosol] + maltotriose [cytosol] + hydrogenphosphate [cytosol]
   Genes: SA21331_RS11725 and SA21331_RS11730 and SA21331_RS11735 and SA21331_RS11740
   MetaNetX MNXR55689

110. maltose transport via ABC system, EC 3.6.3.19
   ATP [cytosol] + Water [cytosol] + Maltose [extracellular space] → ADP [cytosol] + proton [cytosol] + Maltose [cytosol] + hydrogenphosphate [cytosol]
   Genes: SA21331_RS11740 or SA21331_RS11740 or (SA21331_RS11730 and SA21331_RS11735 and SA21331_RS11725)
   MetaNetX MNXR3403

111. maltose transport via PEP:Pyr PTS
   Maltose [extracellular space] + Phosphoenolpyruvate [cytosol] → Maltose 6-phosphate [cytosol] + Pyruvate [cytosol]
   Genes: SA21331_RS11595 and SA21331_RS11595 and unknown gene and SA21331_RS06015
   MetaNetX MNXR3404

112. Mannose-6-phosphate transport via phosphate antiport
   D-Mannose 6-phosphate [extracellular space] + 2 hydrogenphosphate [cytosol] → D-Mannose 6-phosphate [cytosol] + 2 hydrogenphosphate [extracellular space]
   Genes: SA21331_RS11700
   MetaNetX MNXR3419

113. mannose transport via ABC transporter
   ATP [cytosol] + Water [cytosol] + D-Mannose [extracellular space] → ADP [cytosol] + proton [cytosol] + D-Mannose [cytosol] + hydrogenphosphate [cytosol]

114. D-mannose transport via PEP:Pyr PTS
   D-Mannose [extracellular space] + Phosphoenolpyruvate [cytosol] → D-Mannose 6-phosphate [cytosol] + Pyruvate [cytosol]
   Genes: unknown gene and SA21331_RS06015 and SA21331_RS08880 and SA21331_RS08880 and SA21331_RS08880
   MetaNetX MNXR3429

115. L-methionyl-L-alanine transport via ABC system
   ATP [cytosol] + Water [cytosol] + L-methionyl-L-alanine [extracellular space] → ADP [cytosol] + proton [cytosol] + L-methionyl-L-alanine [cytosol] + hydrogenphosphate [cytosol]
   Genes: SA21331_RS15410 or (SA21331_RS15395 or SA21331_RS15420) or (SA21331_RS15415 or SA21331_RS15390) or SA21331_RS12840 or (SA21331_RS15405 or SA21331_RS11620 or SA21331_RS15385)
   MetaNetX MNXR79907

116. D-methionine transport via ABC system
   ATP [cytosol] + Water [cytosol] + D-Methionine [extracellular space] → ADP [cytosol] + proton [cytosol] + D-Methionine [cytosol] + hydrogenphosphate [cytosol]
   Genes: (SA21331_RS14405 or SA21331_RS13150) and unknown gene and (SA21331_RS13155 or SA21331_RS14410)
   MetaNetX MNXR3489

117. L-methionine S-oxide transport via ABC system
   ATP [cytosol] + Water [cytosol] + L-Methionine Sulfoxide [extracellular space] → ADP [cytosol] + proton [cytosol] + L-Methionine Sulfoxide [cytosol] + hydrogenphosphate [cytosol]
   Genes: (SA21331_RS13150 or SA21331_RS14405) and (SA21331_RS14410 or SA21331_RS13155) and unknown gene
   MetaNetX MNXR3496

118. L-methionine R-oxide transport via ABC system
   ATP [cytosol] + Water [cytosol] + L-methionine-R-sulfoxide [extracellular space] → ADP [cytosol] + proton [cytosol] + L-methionine-R-sulfoxide [cytosol] + hydrogenphosphate [cytosol]
   Genes: (SA21331_RS14405 or SA21331_RS13150) and unknown gene and (SA21331_RS14410 or SA21331_RS13155)
   MetaNetX MNXR27805

119. L-methionine transport via ABC system
   ATP [cytosol] + Water [cytosol] + L-methionine [extracellular space] → ADP [cytosol] + proton [cytosol] + L-methionine [cytosol] + hydrogenphosphate [cytosol]
   Genes: 904766.3.1827_23.peg or 904766.3.2073_25.peg or 904766.3.2074_24.peg or 904766.3.2075_23.peg or 904766.3.467_23.peg
   MetaNetX MNXR3503

120. L-methionine reversible transport via proton symport
   proton [extracellular space] + L-methionine [extracellular space] ⇌ proton [cytosol] + L-methionine [cytosol]
   Genes: 904766.3.1454.peg

121. Menaquinone Secretion/ Uptake (Menaquinone 8)
   Menaquinone 8 [cytosol] ⇌ Menaquinone 8 [extracellular space]

122. mannitol transport via PEP:Pyr PTS
   D-Mannitol [extracellular space] + Phosphoenolpyruvate [cytosol] → D-Mannitol 1-phosphate [cytosol] + Pyruvate [cytosol]
   Genes: unknown gene and SA21331_RS04710 and SA21331_RS06015 and SA21331_RS04710 and SA21331_RS04720
   MetaNetX MNXR38088

123. manganese transport via ABC system, EC 3.6.3.35
   ATP [cytosol] + Water [cytosol] + Mn2+ [extracellular space] → ADP [cytosol] + proton [cytosol] + Mn2+ [cytosol] + hydrogenphosphate [cytosol]
   Genes: SA21331_RS10355 and unknown gene and SA21331_RS10350 and SA21331_RS10360
   MetaNetX MNXR19986

124. manganese transport in via proton symport
   proton [extracellular space] + Mn2+ [extracellular space] → proton [cytosol] + Mn2+ [cytosol]
   Genes: SA21331_RS05910
   MetaNetX MNXR69476

125. Menaquinone 7 secretion
   Menaquinone 7 [cytosol] → Menaquinone 7 [extracellular space]

126. Nicotinic acid transport by proton symport reversible
   proton [cytosol] + Nicotinate [cytosol] ⇌ proton [extracellular space] + Nicotinate [extracellular space]

127. sodium transport out via proton antiport
   proton [extracellular space] + Sodium [cytosol] → proton [cytosol] + Sodium [extracellular space]
   Genes: (SA21331_RS10365 or SA21331_RS15315 or SA21331_RS12705) or (SA21331_RS11200 and (SA21331_RS10365 or SA21331_RS12705 or SA21331_RS15315))

128. Nicotinamide transport by proton symport reversible
   proton [cytosol] + Nicotinamide [cytosol] ⇌ proton [extracellular space] + Nicotinamide [extracellular space]
   MetaNetX MNXR29121

129. Transport of Ammonium ion, EC 3.2.1.18
   Ammonium [extracellular space] ⇌ Ammonium [cytosol]
   MetaNetX MNXR82602

130. nickel transport via ABC system, EC 3.6.3.24
   ATP [cytosol] + Water [cytosol] + nickel [extracellular space] → ADP [cytosol] + proton [cytosol] + nickel [cytosol] + hydrogenphosphate [cytosol]
   Genes: SA21331_RS04995
   MetaNetX MNXR19978

131. nitrate transport in via proton symport
   proton [extracellular space] + Nitrate [extracellular space] → proton [cytosol] + Nitrate [cytosol]
   Genes: SA21331_RS12460
   MetaNetX MNXR3846

132. nitrate transport in via nitrite antiport
   Nitrite [cytosol] + Nitrate [extracellular space] → Nitrite [extracellular space] + Nitrate [cytosol]
   Genes: 904766.3.1688_15.peg

133. O2 transport in via diffusion
   O2 [extracellular space] → O2 [cytosol]

134. Lead (Pb+2) ABC transporter
   ATP [cytosol] + Water [cytosol] + Lead [cytosol] → ADP [cytosol] + proton [cytosol] + Lead [extracellular space] + hydrogenphosphate [cytosol]
   Genes: SA21331_RS15885
   MetaNetX MNXR94339

135. pimelate transport via diffusion, reversible
   Pimelate [extracellular space] ⇌ Pimelate [cytosol]

136. phosphate transport via ABC system, EC 3.6.3.27
   ATP [cytosol] + Water [cytosol] + hydrogenphosphate [extracellular space] → ADP [cytosol] + proton [cytosol] + 2 hydrogenphosphate [cytosol]
   Genes: SA21331_RS08070 and SA21331_RS08075 and SA21331_RS08065 and SA21331_RS08060
   MetaNetX MNXR4293

137. PIt6b irreversible
   proton [extracellular space] + hydrogenphosphate [extracellular space] → proton [cytosol] + hydrogenphosphate [cytosol]
   Genes: SA21331_RS10205

138. PIt7ir
   3 Sodium [extracellular space] + hydrogenphosphate [extracellular space] → 3 Sodium [cytosol] + hydrogenphosphate [cytosol]
   Genes: SA21331_RS12230

139. Pantothenate sodium symporter
   Sodium [extracellular space] + (R)-Pantothenate [extracellular space] → Sodium [cytosol] + (R)-Pantothenate [cytosol]
   Genes: 904766.3.1971_1.peg
   MetaNetX MNXR103054

140. Diphosphate export via proton symport
   proton [cytosol] + Diphosphate [cytosol] → proton [extracellular space] + Diphosphate [extracellular space]
   Genes: SA21331_RS10205
   MetaNetX MNXR29077

141. Transport of Proline via Pat4
   L-proline [extracellular space] ⇌ L-proline [cytosol]
   Genes: SA21331_RS09655
   MetaNetX MNXR4457

142. L proline transport in via proton symport
   proton [extracellular space] + L-proline [extracellular space] → proton [cytosol] + L-proline [cytosol]
   Genes: SA21331_RS09655

143. Na+/Proline-L Symporter
   Sodium [extracellular space] + L-proline [extracellular space] → Sodium [cytosol] + L-proline [cytosol]
   Genes: SA21331_RS13915
   MetaNetX MNXR103197

144. Putrescine-ABC transport, EC 3.6.3.31
   ATP [cytosol] + Water [cytosol] + Putrescine [extracellular space] → ADP [cytosol] + proton [cytosol] + hydrogenphosphate [cytosol] + Putrescine [cytosol]
   Genes: SA21331_RS05930 and unknown genes and SA21331_RS05940 and SA21331_RS05935 and unknown gene and SA21331_RS05925
   MetaNetX MNXR29076

145. Ubiquinone-8 uptake via ABC transporter
   ATP [cytosol] + Water [cytosol] + Ubiquinone-8 [extracellular space] → ADP [cytosol] + proton [cytosol] + hydrogenphosphate [cytosol] + Ubiquinone-8 [cytosol]

146. riboflavin transport in via proton symport reversible
   proton [extracellular space] + Riboflavin [extracellular space] ⇌ proton [cytosol] + Riboflavin [cytosol]
   Genes: SA21331_RS08395
   MetaNetX MNXR4624

147. Riboflavin Transport (ATP Dependent)
   ATP [cytosol] + Water [cytosol] + Riboflavin [extracellular space] → ADP [cytosol] + proton [cytosol] + hydrogenphosphate [cytosol] + Riboflavin [cytosol]
   Genes: 904766.3.895.peg
   MetaNetX MNXR104031

148. salicin transport via PEP:Pyr PTS
   Phosphoenolpyruvate [cytosol] + Salicin [extracellular space] → Pyruvate [cytosol] + Salicin 6-phosphate [cytosol]
   Genes: unknown genes and SA21331_RS06015 and unknown genes
   MetaNetX MNXR55898

149. D sorbitol transport via PEPPyr PTS
   Phosphoenolpyruvate [cytosol] + D-glucitol [extracellular space] → Pyruvate [cytosol] + D-Sorbitol 6-phosphate [cytosol]
   Genes: unknown genes and SA21331_RS06015
   MetaNetX MNXR4785

150. L-serine reversible transport via proton symport
   proton [extracellular space] + L-serine [extracellular space] ⇌ proton [cytosol] + L-serine [cytosol]
   Genes: SA21331_RS12700 or SA21331_RS07285
   MetaNetX MNXR104352

151. Siroheme transport via ABC system
   ATP [cytosol] + Water [cytosol] + Siroheme [extracellular space] → ADP [cytosol] + proton [cytosol] + hydrogenphosphate [cytosol] + Siroheme [cytosol]

152. sulfate transport in via proton symport
   proton [extracellular space] + sulfate [extracellular space] ⇌ proton [cytosol] + sulfate [cytosol]
   MetaNetX MNXR4870

153. spermidine transport via ABC system, EC 3.6.3.31
   ATP [cytosol] + Water [cytosol] + Spermidine [extracellular space] → ADP [cytosol] + proton [cytosol] + hydrogenphosphate [cytosol] + Spermidine [cytosol]
   Genes: SA21331_RS05940 and unknown gene and SA21331_RS05935 and SA21331_RS05925 and unknown gene and SA21331_RS05930 and unknown gene
   MetaNetX MNXR29075

154. succinate transport via proton symport
   proton [extracellular space] + Succinate [extracellular space] ⇌ proton [cytosol] + Succinate [cytosol]
   MetaNetX MNXR4949

155. sucrose transport via PEP:Pyr PTS, EC 2.7.1.69
   Phosphoenolpyruvate [cytosol] + Sucrose [extracellular space] → Pyruvate [cytosol] + Sucrose 6-phosphate [cytosol]
   Genes: unknown gene and SA21331_RS06015 and SA21331_RS12415 and SA21331_RS12415
   MetaNetX MNXR4963

156. Thymidine Transport in via Proton Symport Reversible
   proton [extracellular space] + Thymidine [extracellular space] ⇌ proton [cytosol] + Thymidine [cytosol]
   Genes: SA21331_RS09915
   MetaNetX MNXR5042

157. Thymidine Transport in via Sodium Symport
   Sodium [extracellular space] + Thymidine [extracellular space] → Sodium [cytosol] + Thymidine [cytosol]
   Genes: SA21331_RS14980
   MetaNetX MNXR104819

158. thiamine transport via ABC system
   ATP [cytosol] + Water [cytosol] + Thiamin [extracellular space] → ADP [cytosol] + proton [cytosol] + hydrogenphosphate [cytosol] + Thiamin [cytosol]
   MetaNetX MNXR5051

159. Thiamine Transprot (Passive - Red Blood Cell)
   Thiamin [extracellular space] ⇌ Thiamin [cytosol]
   MetaNetX MNXR104831

160. Trimethylamine N-oxide transport via proton symport, reversible
   proton [extracellular space] + Trimethylamine N-oxide [extracellular space] ⇌ proton [cytosol] + Trimethylamine N-oxide [cytosol]

161. Trimethylamine transport via proton symport, reversible
   proton [extracellular space] + trimethylamine [extracellular space] ⇌ proton [cytosol] + trimethylamine [cytosol]

162. trehalose transport via PEP:Pyr PTS, EC 2.7.1.69
   Phosphoenolpyruvate [cytosol] + Trehalose [extracellular space] → Pyruvate [cytosol] + alpha,alpha-Trehalose 6-phosphate [cytosol]
   Genes: SA21331_RS08290 and SA21331_RS08290 and unknown gene and SA21331_RS06015
   MetaNetX MNXR5126

163. uracil transport in via proton symport
   proton [extracellular space] + uracil [extracellular space] → proton [cytosol] + uracil [cytosol]
   Genes: SA21331_RS05460

164. Urea Transport via Facilitate Diffusion
   Urea [extracellular space] ⇌ Urea [cytosol]
   Genes: SA21331_RS11135
   MetaNetX MNXR105156

165. Uridine Transport in via Proton Symport Reversible
   proton [extracellular space] + Uridine [extracellular space] ⇌ proton [cytosol] + Uridine [cytosol]
   Genes: SA21331_RS09915
   MetaNetX MNXR5310

166. Uridine Transport in via Sodium Symport
   Sodium [extracellular space] + Uridine [extracellular space] → Sodium [cytosol] + Uridine [cytosol]
   Genes: SA21331_RS14980
   MetaNetX MNXR105167

167. L-valine reversible transport via proton symport
   proton [extracellular space] + L-valine [extracellular space] ⇌ proton [cytosol] + L-valine [cytosol]
   Genes: SA21331_RS11835 or SA21331_RS07965 or SA21331_RS15015
   MetaNetX MNXR5323

168. L-Valine Transport in via Sodium Symport
   Sodium [extracellular space] + L-valine [extracellular space] → Sodium [cytosol] + L-valine [cytosol]
   Genes: 904766.3.2200_27.peg or 904766.3.810_27.peg
   MetaNetX MNXR105189

169. xanthine transport in via proton symport
   proton [extracellular space] + Xanthine [extracellular space] → proton [cytosol] + Xanthine [cytosol]
   Genes: 904766.3.2120.peg

170. zinc transport via ABC system, EC 3.6.3.5
   ATP [cytosol] + Water [cytosol] + Zinc [extracellular space] → ADP [cytosol] + proton [cytosol] + hydrogenphosphate [cytosol] + Zinc [cytosol]
   Genes: SA21331_RS06650 and SA21331_RS06645 and unknown gene
   MetaNetX MNXR5385

171. Major Facilitator (Mfs) Tcdb:2.A.18.6.3
   L-glutamate [extracellular space] + Sodium [extracellular space] → L-glutamate [cytosol] + Sodium [cytosol]
   Genes: SA21331_RS11405

172. Free Diffusion
   formaldehyde [extracellular space] ⇌ formaldehyde [cytosol]
   MetaNetX MNXR99238

173. Major Facilitator(MFS) TCDB:2.A.1.14.6
   Chloride [extracellular space] ⇌ Chloride [cytosol]
   MetaNetX MNXR1218

174. Adenosylcobalamin transport via ABC system
   Adenosylcobalamin [extracellular space] + ATP [cytosol] + Water [cytosol] → Adenosylcobalamin [cytosol] + ADP [cytosol] + proton [cytosol] + hydrogenphosphate [cytosol]
   Genes: 904766.3.1302_55.peg
   MetaNetX MNXR79875

175. Release of B12 by SIMPle Diffusion
   Adenosylcobalamin [cytosol] → Adenosylcobalamin [extracellular space]

176. Cob(1)alamin transport via ABC system, EC 3.6.3.33
   ATP [cytosol] + Cob(I)alamin [extracellular space] + Water [cytosol] → ADP [cytosol] + Cob(I)alamin [cytosol] + proton [cytosol] + hydrogenphosphate [cytosol]
   MetaNetX MNXR81871

177. Cobalamin secretion
   Cob(I)alamin [cytosol] → Cob(I)alamin [extracellular space]

178. Copper transport via ABC system, EC 3.6.3.4
   ATP [cytosol] + Cu2+ [extracellular space] + Water [cytosol] → ADP [cytosol] + Cu2+ [cytosol] + proton [cytosol] + hydrogenphosphate [cytosol]
   Genes: SA21331_RS15885
   MetaNetX MNXR19990

179. Copper export via ATPase, EC 3.6.3, 3.6.3.4
   ATP [cytosol] + Cu2+ [cytosol] + Water [cytosol] → ADP [cytosol] + Cu2+ [extracellular space] + proton [cytosol] + hydrogenphosphate [cytosol]
   Genes: SA21331_RS15885
   MetaNetX MNXR19990

180. H+/K+ Gastric/Non-Gastric P-ATPase And ABC ATPase, EC 3.6.3.10, 3.6.3.12
   ATP [cytosol] + Water [cytosol] + potassium [extracellular space] → ADP [cytosol] + proton [extracellular space] + potassium [cytosol] + hydrogenphosphate [cytosol]
   Genes: SA21331_RS09020 or SA21331_RS09025 or SA21331_RS09015
   MetaNetX MNXR100657

181. potassium transport via uniport reversible (facilitated diffusion)
   potassium [extracellular space] ⇌ potassium [cytosol]
   MetaNetX MNXR3189

182. potassium proton antiporter irreversible
   proton [extracellular space] + potassium [cytosol] → proton [cytosol] + potassium [extracellular space]
   Genes: SA21331_RS05995

183. ammonium transport out via K+ antiport
   potassium [cytosol] + Ammonium [extracellular space] → potassium [extracellular space] + Ammonium [cytosol]
   Genes: SA21331_RS04035
   MetaNetX MNXR83450

184. magnesium transport via ABC system, EC 3.6.3.2
   ATP [cytosol] + Water [cytosol] + magnesium [extracellular space] → ADP [cytosol] + proton [cytosol] + magnesium [cytosol] + hydrogenphosphate [cytosol]
   MetaNetX MNXR3513

185. magnesium transport in/out via permease (no H+)
   magnesium [cytosol] ⇌ magnesium [extracellular space]
   Genes: SA21331_RS12410 or SA21331_RS11415
   MetaNetX MNXR3516

186. D-ribose transport out via ABC system
   ATP [cytosol] + Water [cytosol] + D-ribose [cytosol] → ADP [cytosol] + proton [cytosol] + hydrogenphosphate [cytosol] + D-ribose [extracellular space]
   Genes: unknown genes and SA21331_RS15180 and unknown gene
   MetaNetX MNXR69860

187. D-ribose transport via ABC system, EC 3.6.3.17
   ATP [cytosol] + Water [cytosol] + D-ribose [extracellular space] → ADP [cytosol] + proton [cytosol] + hydrogenphosphate [cytosol] + D-ribose [cytosol]
   Genes: unknown genes and SA21331_RS15180) or SA21331_RS15175
   MetaNetX MNXR69860

Subsystem: Transport, extracellular